molybdenum cofactor biosynthesis in an organism or community that the file does not name
Subsystem of bin94.mdl (vicru93/Community-scale-metabolic-modelling-in-AD), a genome-scale metabolic model of an organism or community that the file does not name. It holds 3 reactions and 3 genes.
The model file names no subsystems; reactions are grouped by the subsystem or pathway that their identifiers have in BiGG, VMH, KEGG or MetaCyc, so a group may be only a fragment of its pathway.

1. [c0], EC 4.6.1.17
   H2O + (8S)-3',8-cyclo-7,8-dihydroguanosine 5'-triphosphate ⇌ PPi + 8-amino-2,12,12-trihydroxy-4,4a,5a,6,9,10,11,11a,12,12a-decahydro-[1,3,2]dioxaphosphinino[4',5':5,6]pyrano[3,2-g]pteridine 2-oxide  (cytosol)
   Genes: bin94.fa_assembly.RAST.CDS.1701_mRNA and bin94.fa_assembly.RAST.CDS.1701

2. [c0], EC 2.8.1.12
   H2O + 8-amino-2,12,12-trihydroxy-4,4a,5a,6,9,10,11,11a,12,12a-decahydro-[1,3,2]dioxaphosphinino[4',5':5,6]pyrano[3,2-g]pteridine 2-oxide + 2 Thiocarboxylated-MPT-synthases ⇌ 4 H+ + Molybdopterin + 2 C-terminal Gly-Gly residue  (cytosol)
   Genes: bin94.fa_assembly.RAST.CDS.1700

3. thiocarboxylated molybdopterin synthase:cyclic pyranopterin monophosphate sulfurtransferase, EC 2.8.1.12
   Molybdopterin + 2 MPT-Synthases [c0] → H2O + 8-amino-2,12,12-trihydroxy-4,4a,5a,6,9,10,11,11a,12,12a-decahydro-[1,3,2]dioxaphosphinino[4',5':5,6]pyrano[3,2-g]pteridine 2-oxide + 2 Thiocarboxylated-MPT-synthases  (cytosol)
   Genes: bin94.fa_assembly.RAST.CDS.1700